Aminosugar metabolism in Clostridium bolteae 90A9
Subsystem of AGORA2 Clostridium bolteae 90A9, a genome-scale metabolic model of Clostridium bolteae 90A9, version 2.01. It holds 20 reactions and 29 genes.

reaction | equation | compartment | EC | gene rule | PMID
AHEXASE3: Hexosaminidase | N,N-diacetylchitobiose + H2O <-> 2 N-acetyl-D-glucosamine | cytosol | 3.2.1.52 | HMPREF1085_RS25430 or HMPREF1085_RS25860 | -
CDPGHL: CDPglucose 4,6-hydro-lyase | CDPglucose -> CDP-4-dehydro-6-deoxy-D-glucose + H2O | cytosol | 4.2.1.45 | rfbG | -
G4E: UDPglucosamine 4-epimerase | UDP-glucosamine <-> UDP-galactosamine | cytosol | - | HMPREF1085_RS17095 or HMPREF1085_RS17085 or galE | -
UDPGALM: UDPgalactopyranose mutase | UDP-D-galactose(2-) -> UDP-D-galacto-1,4-furanose | cytosol | 5.4.99.9 | glf or glf | -
ACGAMPM: Phosphoacetylglucosamine Mutase | N-acetyl-D-glucosamine 6-phosphate(2-) <-> N-Acetyl-D-glucosamine 1-phosphate | cytosol | 5.4.2.3 | HMPREF1085_RS26880 or HMPREF1085_RS26880 | -
UAGDP: UDP-N-Acetylglucosamine Diphosphorylase | N-Acetyl-D-glucosamine 1-phosphate + H+ + UTP -> Diphosphate + UDP-N-acetyl-alpha-D-glucosamine(2-) | cytosol | 2.7.7.23 | (HMPREF1085_RS06620 and unknown gene) or (HMPREF1085_RS09340 or HMPREF1085_RS22160 or glgD or HMPREF1085_RS22160 or HMPREF1085_RS09340 or glgD) | -
UAG2E: UDP-N-acetylglucosamine 2-epimerase | UDP-N-acetyl-alpha-D-glucosamine(2-) <-> UDP-N-acetyl-D-mannosamine | cytosol | 5.1.3.14 | wecB or wecB | -
UACMAMAT: beta-1,4-N-acetylmannosaminyltransferase | UDP-N-acetyl-D-mannosamine + Undecaprenyl diphospho N-acetyl-glucosamine <-> N-Acetyl-beta-D-mannosaminyl-1,4-N-acetyl-D- glucosaminyldiphosphoundecaprenol + H+ + UDP | cytosol | 2.4.1.187 | - | -
UAG2EMA: UDP-N-acetyl-D-glucosamine 2-epimerase (Hydrolysis) | H2O + UDP-N-acetyl-alpha-D-glucosamine(2-) <-> N-acetyl-D-mannosamine + H+ + UDP | cytosol | 3.2.1.183, 5.1.3.14, 5.1.3.7 | wecB or wecB | -
ACNAMS: N-acetylneuraminate synthase | N-acetyl-D-mannosamine + H2O + Phosphoenolpyruvate -> N-acetylneuraminate + phosphate | cytosol | 2.5.1.56, 4.1.3.19 | metK | -
ACNML: N-Acetylneuraminate lyase | N-acetylneuraminate -> N-acetyl-D-mannosamine + Pyruvate | cytosol | 4.1.3.3 | (HMPREF1085_RS23550 or HMPREF1085_RS03945 or HMPREF1085_RS23550 or HMPREF1085_RS24385 or HMPREF1085_RS24385) or (HMPREF1085_RS24385 or HMPREF1085_RS24385 or HMPREF1085_RS03945 or HMPREF1085_RS23550 or HMPREF1085_RS23550) | -
AMANK: N-Acetyl-D-Mannosamine Kinase | N-acetyl-D-mannosamine + ATP -> N-acetyl-D-mannosamine 6-phosphate(2-) + ADP + H+ | cytosol | 2.7.1.60 | HMPREF1085_RS24400 | -
ACNAM9PL: N-Acetylneuraminate 9-Phosphate Pyruvate-Lyase (Pyruvate-Phosphorylating) | N-acetyl-D-mannosamine 6-phosphate(2-) + H2O + Phosphoenolpyruvate -> N-Acetylneuraminate 9-phosphate + phosphate | cytosol | 2.5.1.57 | metK | -
AMANAPEr: N-acetylmannosamine 6-phosphate epimerase | N-acetyl-D-mannosamine 6-phosphate(2-) <-> N-acetyl-D-glucosamine 6-phosphate(2-) | cytosol | 5.1.3.9 | HMPREF1085_RS24380 or HMPREF1085_RS23560 or HMPREF1085_RS03950 | -
AGDC: N-Acetylglucosamine-6-Phosphate Deacetylase | N-acetyl-D-glucosamine 6-phosphate(2-) + H2O -> Acetate + D-Glucosamine 6-phosphate | cytosol | 3.5.1.25 | nagA or nagA or nagA or nagA | -
G6PDA: Glucosamine-6-Phosphate Deaminase | D-Glucosamine 6-phosphate + H2O -> D-Fructose 6-phosphate + Ammonium | cytosol | 3.5.99.6 | HMPREF1085_RS21815 or HMPREF1085_RS14105 or nagB or nagB | -
GF6PTA: Glutamine-Fructose-6-Phosphate Transaminase | D-Fructose 6-phosphate + L-glutamine -> D-Glucosamine 6-phosphate + L-glutamate | cytosol | 2.6.1.16 | glmS | -
CMPSAS: CMP Sialic Acid Synthase | N-acetylneuraminate + CTP -> CMP-N-acetyl-beta-neuraminate(2-) + Diphosphate | cytosol | 2.7.7.43 | HMPREF1085_RS06360 | -
UAG4E: UDP-N-Acetylglucosamine 4-Epimerase | UDP-N-acetyl-alpha-D-glucosamine(2-) <-> UDP-N-acetyl-D-galactosamine(2-) | cytosol | 5.1.3.7 | galE or HMPREF1085_RS17095 or HMPREF1085_RS17085 | -
UAGCVT_r: UDP-N-acetylglucosamine 1-carboxyvinyltransferase (EC 2.5.1.7) | Phosphoenolpyruvate + UDP-N-acetyl-alpha-D-glucosamine(2-) <-> phosphate + UDP-N-acetyl-3-O-(1-carboxyvinyl)-D-glucosamine | cytosol | 2.5.1.7 | murA or HMPREF1085_RS20640 or murA or HMPREF1085_RS20640 | -

Genes: HMPREF1085_RS26880, metK, HMPREF1085_RS23550, HMPREF1085_RS03945, HMPREF1085_RS24385, nagA, HMPREF1085_RS25430, HMPREF1085_RS25860, HMPREF1085_RS24380, HMPREF1085_RS23560, HMPREF1085_RS03950, HMPREF1085_RS24400, rfbG, HMPREF1085_RS06360, HMPREF1085_RS17095, HMPREF1085_RS17085, galE, HMPREF1085_RS21815, HMPREF1085_RS14105, nagB, glmS, wecB, murA, HMPREF1085_RS20640, HMPREF1085_RS06620, HMPREF1085_RS09340, HMPREF1085_RS22160, glgD, glf